One subsystem of AGORA2 Cutibacterium acnes HL013PA1, a genome-scale metabolic model of Cutibacterium acnes HL013PA1, version 2.01: 10 reactions and 11 genes.

reaction | equation | compartment | EC | gene rule | PMID
glutamate-1-semialdehyde aminotransferase | L-Glutamate 1-semialdehyde <-> 5-Amino-4-oxopentanoate | cytosol | 5.4.3.8 | HMPREF9567_RS09675 | -
Porphobilinogen Synthase | 2 5-Amino-4-oxopentanoate -> 2 Water + proton + Porphobilinogen | cytosol | 4.2.1.24 | HMPREF9567_RS09680 | -
Hydroxymethylbilane Synthase | Water + 4 Porphobilinogen -> Hydroxymethylbilane + 4 Ammonium | cytosol | 2.5.1.61, 4.3.1.8 | HMPREF9567_RS09690 | -
Uroporphyrinogen-Iii Synthase | Hydroxymethylbilane -> Water + Uroporphyrinogen III | cytosol | 4.2.1.75 | HMPREF9567_RS09685 or HMPREF9567_RS09765 | -
Uroporphyrinogen Decarboxylase (Uroporphyrinogen Iii) | 4 proton + Uroporphyrinogen III -> 4 Carbon dioxide + Coproporphyrinogen III | cytosol | 4.1.1.37 | HMPREF9567_RS09700 | -
Coproporphyrinogen Oxidase (O2 Required) | Coproporphyrinogen III + 2 proton + O2 -> 2 Carbon dioxide + 2 Water + Protoporphyrinogen IX | cytosol | 1.3.3.3 | HMPREF9567_RS05040 | -
protoporphyrin hydrolase | 3 O2 + 2 Protoporphyrinogen IX -> 6 Water + 2 Protoporphyrin | cytosol | 1.3.3.4 | HMPREF9567_RS09695 or HMPREF9567_RS02965 | -
Ferrochelatase, Cytosol | Fe2+ + Protoporphyrin -> 2 proton + Protoheme | cytosol | - | HMPREF9567_RS09710 | -
Heme O synthase | Farnesyl diphosphate + Water + Protoheme -> Heme O + Diphosphate | cytosol | 2.5.1.- | HMPREF9567_RS02385 | -
uroporphyrinogen decarboxylase (uroporphyrinogen I) | UroporphyrinogenI + 4 proton -> 4 Carbon dioxide + Coproporphyrinogen I | cytosol | 4.1.1.37 | HMPREF9567_RS09700 | -

Genes: HMPREF9567_RS05040, HMPREF9567_RS09710, HMPREF9567_RS09675, HMPREF9567_RS02385, HMPREF9567_RS09690, HMPREF9567_RS09680, HMPREF9567_RS09695, HMPREF9567_RS02965, HMPREF9567_RS09685, HMPREF9567_RS09765, HMPREF9567_RS09700

Subsystem: Heme synthesis